KBase model GCF_001922545.1: Fructose and mannose metabolism
Organism: Borreliella garinii
3 reactions and 3 genes.
The model file names no subsystems; reactions are grouped by the subsystem or pathway that their identifiers have in BiGG, VMH, KEGG or MetaCyc, so a group may be only a fragment of its pathway.

- ATP + D-fructose-1-phosphate ⇌ ADP + H+ + D-fructose-1,6-bisphosphate in the cytosol. ATP:D-fructose-1-phosphate 6-phosphotransferase (EC 2.7.1.56), encoded by BLA33_RS01090. KEGG R02071.
- D-fructose-1-phosphate ⇌ Glycerone-phosphate + D-Glyceraldehyde in the cytosol. D-Fructose 1-phosphate D-glyceraldehyde-3-phosphate-lyase (EC 4.1.2.13), encoded by BLA33_RS02060. KEGG R02568.
- D-mannose-6-phosphate ⇌ D-Mannose1-phosphate in the cytosol. D-Mannose 6-phosphate 1,6-phosphomutase (EC 5.4.2.8), encoded by BLA33_RS04250. KEGG R01818.

Genes: BLA33_RS01090, BLA33_RS02060, BLA33_RS04250